EMBL GEMs Yersinia enterocolitica subsp enterocolitica 8081: Transport, Outer Membrane Porin (part 2 of 2)
Organism: Yersinia enterocolitica subsp enterocolitica 8081
247 reactions and 15 genes.
The model file names no subsystems; reactions are grouped by the subsystem or pathway that their identifiers have in BiGG, VMH, KEGG or MetaCyc, so a group may be only a fragment of its pathway.

124. Glycerol-3-phosphate transport via diffusion (extracellular to periplasm)
   Glycerol 3-phosphate [extracellular space] <=> Glycerol 3-phosphate [periplasm]
   Genes: YP_001005713.1 or YP_001005857.1 or YP_001006671.1 or YP_001007045.1

125. D-glycerate transport via diffusion (extracellular to periplasm)
   (R)-Glycerate [extracellular space] <=> (R)-Glycerate [periplasm]
   Genes: YP_001005713.1 or YP_001005857.1 or YP_001006671.1 or YP_001007045.1

126. Glycolate transport via diffusion (extracellular to periplasm)
   Glycolate [extracellular space] <=> Glycolate [periplasm]
   Genes: YP_001005713.1 or YP_001005857.1 or YP_001006671.1 or YP_001007045.1

127. Glycerol transport via diffusion (extracellular to periplasm)
   Glycerol [extracellular space] <=> Glycerol [periplasm]
   Genes: YP_001004940.1 or YP_001005713.1 or YP_001005857.1 or YP_001006671.1 or YP_001007045.1 or YP_001008290.1

128. Glycine transport via diffusion (extracellular to periplasm)
   Glycine [extracellular space] <=> Glycine [periplasm]
   Genes: YP_001005713.1 or YP_001005857.1 or YP_001006671.1 or YP_001007045.1

129. GMP transport via diffusion (extracellular to periplasm)
   GMP [extracellular space] <=> GMP [periplasm]
   Genes: YP_001005713.1 or YP_001005857.1 or YP_001006671.1 or YP_001007045.1

130. Guanosine transport via diffusion (extracellular to periplasm)
   Guanosine [extracellular space] <=> Guanosine [periplasm]
   Genes: YP_001005713.1 or YP_001005857.1 or YP_001006671.1 or YP_001007045.1

131. Glutathione transport via diffusion (extracellular to periplasm)
   Reduced glutathione [extracellular space] <=> Reduced glutathione [periplasm]
   Genes: YP_001005713.1 or YP_001005857.1 or YP_001006671.1 or YP_001007045.1

132. GTP transport via diffusion (extracellular to periplasm)
   GTP [extracellular space] <=> GTP [periplasm]
   Genes: YP_001005713.1 or YP_001005857.1 or YP_001006671.1 or YP_001007045.1

133. Hydrogen peroxide transport via diffusion (external)
   Hydrogen peroxide [extracellular space] <=> Hydrogen peroxide [periplasm]
   Genes: YP_001005713.1 or YP_001005857.1 or YP_001006671.1 or YP_001007045.1

134. H2O transport via diffusion (extracellular to periplasm)
   H2O [extracellular space] <=> H2O [periplasm]
   Genes: YP_001004940.1 or YP_001005713.1 or YP_001005857.1 or YP_001005874.1 or YP_001006671.1 or YP_001006877.1 or YP_001007045.1 or YP_001008290.1 (can also be spontaneous)

135. H2s transport via diffusion (extracellular to periplasm)
   Hydrogen sulfide [extracellular space] <=> Hydrogen sulfide [periplasm]
   Genes: YP_001005713.1 or YP_001005857.1 or YP_001006671.1 or YP_001007045.1

136. Hydrogen transport via diffusion (extracellular to periplasm)
   H2 [extracellular space] <=> H2 [periplasm]
   Genes: YP_001004940.1 or YP_001005713.1 or YP_001005857.1 or YP_001006671.1 or YP_001007045.1 or YP_001008290.1

137. 3-hydroxycinnamic acid transport via diffusion (extracellular to periplasm)
   3-hydroxycinnamic acid [extracellular space] <=> 3-hydroxycinnamic acid [periplasm]
   Genes: YP_001005713.1 or YP_001005857.1 or YP_001006671.1 or YP_001007045.1

138. Mercury (Hg+2) transport via diffusion (extracellular to periplasm)
   Hg2+ [extracellular space] <=> Hg2+ [periplasm]
   Genes: YP_001005713.1 or YP_001005857.1 or YP_001006671.1 or YP_001007045.1

139. L-histidine transport via diffusion (extracellular to periplasm)
   L-Histidine [extracellular space] <=> L-Histidine [periplasm]
   Genes: YP_001005713.1 or YP_001005857.1 or YP_001006671.1 or YP_001007045.1

140. L-homoserine transport via diffusion (extracellular to periplasm)
   L-Homoserine [extracellular space] <=> L-Homoserine [periplasm]
   Genes: YP_001005713.1 or YP_001005857.1 or YP_001006671.1 or YP_001007045.1

141. 3-(3-hydroxyphenyl)propionate transport via diffusion (extracellular to periplasm)
   3-(3-hydroxy-phenyl)propionate [extracellular space] <=> 3-(3-hydroxy-phenyl)propionate [periplasm]
   Genes: YP_001005713.1 or YP_001005857.1 or YP_001006671.1 or YP_001007045.1

142. Proton transport via diffusion (extracellular to periplasm)
   H+ [extracellular space] <=> H+ [periplasm]
   Genes: YP_001004940.1 or YP_001005713.1 or YP_001005857.1 or YP_001006671.1 or YP_001007045.1 or YP_001008290.1

143. Hexanoate transport via diffusion (extracellular to periplasm)
   Hexanoate (n-C6:0) [extracellular space] <=> Hexanoate (n-C6:0) [periplasm]
   Genes: YP_001005713.1 or YP_001005857.1 or YP_001006671.1 or YP_001007045.1

144. Hypoxanthine transport via diffusion (extracellular to periplasm)
   Hypoxanthine [extracellular space] <=> Hypoxanthine [periplasm]
   Genes: YP_001004940.1 or YP_001005713.1 or YP_001005857.1 or YP_001006671.1 or YP_001007045.1 or YP_001008290.1

145. L-idonate transport via diffusion (extracellular to periplasm)
   L-Idonate [extracellular space] <=> L-Idonate [periplasm]
   Genes: YP_001005713.1 or YP_001005857.1 or YP_001006671.1 or YP_001007045.1

146. L-isoleucine transport via diffusion (extracellular to periplasm)
   L-Isoleucine [extracellular space] <=> L-Isoleucine [periplasm]
   Genes: YP_001004940.1 or YP_001005713.1 or YP_001005857.1 or YP_001006671.1 or YP_001007045.1 or YP_001008290.1

147. IMP transport via diffusion (extracellular to periplasm)
   IMP [extracellular space] <=> IMP [periplasm]
   Genes: YP_001005713.1 or YP_001005857.1 or YP_001006671.1 or YP_001007045.1

148. Indole transport via diffusion (extracellular to periplasm)
   Indole [extracellular space] <=> Indole [periplasm]
   Genes: YP_001005713.1 or YP_001005857.1 or YP_001006671.1 or YP_001007045.1

149. Inositol transport via diffusion (extracellular to periplasm)
   Myo-Inositol [extracellular space] <=> Myo-Inositol [periplasm]
   Genes: YP_001005713.1 or YP_001005857.1 or YP_001006671.1 or YP_001007045.1

150. Isethionate transport via diffusion (extracellular to periplasm)
   Isethionic acid [extracellular space] <=> Isethionic acid [periplasm]
   Genes: YP_001004940.1 or YP_001005713.1 or YP_001005857.1 or YP_001006671.1 or YP_001007045.1 or YP_001008290.1

151. Potassium transport via diffusion (extracellular to periplasm)
   Potassium [extracellular space] <=> Potassium [periplasm]
   Genes: YP_001004940.1 or YP_001005713.1 or YP_001005857.1 or YP_001006671.1 or YP_001007045.1 or YP_001008290.1

152. L-alanyl-D-glutamate transport via diffusion (extracellular to periplasm)
   L-alanine-D-glutamate [extracellular space] <=> L-alanine-D-glutamate [periplasm]
   Genes: YP_001005857.1 or YP_001006671.1 or YP_001007045.1

153. L-alanyl-L-glutamate transport via diffusion (extracellular to periplasm)
   L-alanine-L-glutamate [extracellular space] <=> L-alanine-L-glutamate [periplasm]
   Genes: YP_001005857.1 or YP_001006671.1 or YP_001007045.1

154. Lactose transport via diffusion (extracellular to periplasm)
   Lactose [extracellular space] <=> Lactose [periplasm]
   Genes: YP_001005713.1 or YP_001005857.1 or YP_001006671.1 or YP_001007045.1

155. L-leucine transport via diffusion (extracellular to periplasm)
   L-Leucine [extracellular space] <=> L-Leucine [periplasm]
   Genes: YP_001004940.1 or YP_001005713.1 or YP_001005857.1 or YP_001006671.1 or YP_001007045.1 or YP_001008290.1

156. Lipoate transport via diffusion (extracellular to periplasm)
   Lipoate [extracellular space] <=> Lipoate [periplasm]
   Genes: YP_001005857.1 or YP_001006671.1 or YP_001007045.1

157. L-lactate transport via diffusion (extracellular to periplasm)
   L-Lactate [extracellular space] <=> L-Lactate [periplasm]
   Genes: YP_001005713.1 or YP_001005857.1 or YP_001006671.1 or YP_001007045.1

158. L-lysine transport via diffusion (extracellular to periplasm)
   L-Lysine [extracellular space] <=> L-Lysine [periplasm]
   Genes: YP_001004940.1 or YP_001005713.1 or YP_001005857.1 or YP_001006671.1 or YP_001007045.1 or YP_001008290.1

159. D-Malate transport via diffusion (extracellular to periplasm)
   D-Malate [extracellular space] <=> D-Malate [periplasm]
   Genes: YP_001005713.1 or YP_001005857.1 or YP_001006671.1 or YP_001007045.1

160. Malate transport via diffusion (extracellular to periplasm)
   L-Malate [extracellular space] <=> L-Malate [periplasm]
   Genes: YP_001005713.1 or YP_001005857.1 or YP_001006671.1 or YP_001007045.1

161. Mannose 6-phosphate transport via diffusion (extracellular to periplasm)
   D-Mannose 6-phosphate [extracellular space] <=> D-Mannose 6-phosphate [periplasm]
   Genes: YP_001005713.1 or YP_001005857.1 or YP_001006671.1 or YP_001007045.1

162. D-mannose transport via diffusion (extracellular to periplasm)
   D-Mannose [extracellular space] <=> D-Mannose [periplasm]
   Genes: YP_001005713.1 or YP_001005857.1 or YP_001006671.1 or YP_001007045.1

163. Melibiose transport via diffusion (extracellular to periplasm)
   Melibiose [extracellular space] <=> Melibiose [periplasm]
   Genes: YP_001005713.1 or YP_001005857.1 or YP_001006671.1 or YP_001007045.1

164. Methanol transport via diffusion (extracellular to periplasm)
   Methanol [extracellular space] <=> Methanol [periplasm]
   Genes: YP_001004940.1 or YP_001005857.1 or YP_001006671.1 or YP_001007045.1 or YP_001008290.1

165. L-methionine S-oxide diffusion (extracellular)
   L-Methionine Sulfoxide [extracellular space] <=> L-Methionine Sulfoxide [periplasm]
   Genes: YP_001005713.1 or YP_001005857.1 or YP_001006671.1 or YP_001007045.1

166. L-methionine R-oxide diffusion (extracellular)
   L-methionine-R-sulfoxide [extracellular space] <=> L-methionine-R-sulfoxide [periplasm]
   Genes: YP_001005713.1 or YP_001005857.1 or YP_001006671.1 or YP_001007045.1

167. L-methionine transport via diffusion (extracellular to periplasm)
   L-Methionine [extracellular space] <=> L-Methionine [periplasm]
   Genes: YP_001005713.1 or YP_001005857.1 or YP_001006671.1 or YP_001007045.1

168. Magnesium (Mg+2) transport via diffusion (extracellular to periplasm)
   Magnesium [extracellular space] <=> Magnesium [periplasm]
   Genes: YP_001004940.1 or YP_001005713.1 or YP_001005857.1 or YP_001006671.1 or YP_001007045.1 or YP_001008290.1

169. Minocycline transport via diffusion (extracellular to periplasm)
   Minocycline [extracellular space] <=> Minocycline [periplasm]
   Genes: YP_001005857.1 or YP_001006671.1 or YP_001007045.1

170. Mannitol transport via diffusion (extracellular to periplasm)
   D-Mannitol [extracellular space] <=> D-Mannitol [periplasm]
   Genes: YP_001005713.1 or YP_001005857.1 or YP_001006671.1 or YP_001007045.1

171. Manganese (Mn+2) transport via diffusion (extracellular to periplasm)
   Mn2+ [extracellular space] <=> Mn2+ [periplasm]
   Genes: YP_001004940.1 or YP_001005713.1 or YP_001005857.1 or YP_001006671.1 or YP_001007045.1 or YP_001008290.1

172. Molybdate transport via diffusion (extracellular to periplasm)
   Molybdate [extracellular space] <=> Molybdate [periplasm]
   Genes: YP_001004940.1 or YP_001005713.1 or YP_001005857.1 or YP_001006671.1 or YP_001007045.1 or YP_001008290.1

173. Methanesulfonate transport via diffusion (extracellular to periplasm)
   Methanesulfonate [extracellular space] <=> Methanesulfonate [periplasm]
   Genes: YP_001004940.1 or YP_001005713.1 or YP_001005857.1 or YP_001006671.1 or YP_001007045.1 or YP_001008290.1

174. Nitrious oxide transport via diffusion (extracellular to periplasm)
   Nitrous oxide [extracellular space] <=> Nitrous oxide [periplasm]
   Genes: YP_001005713.1 or YP_001005857.1 or YP_001006671.1 or YP_001007045.1

175. Nicotinic acid transport via diffusion (extracellular to periplasm)
   Nicotinate [extracellular space] <=> Nicotinate [periplasm]
   Genes: YP_001005713.1 or YP_001005857.1 or YP_001006671.1 or YP_001007045.1

176. Sodium transport via diffusion (extracellular to periplasm)
   Sodium [extracellular space] <=> Sodium [periplasm]
   Genes: YP_001004940.1 or YP_001005713.1 or YP_001005857.1 or YP_001006671.1 or YP_001007045.1 or YP_001008290.1

177. Ammonia transport via diffusion (extracellular to periplasm)
   Ammonium [extracellular space] <=> Ammonium [periplasm]
   Genes: YP_001004940.1 or YP_001005713.1 or YP_001005857.1 or YP_001006671.1 or YP_001007045.1 or YP_001008290.1 (can also be spontaneous)

178. Nickel transport via diffusion (extracellular to periplasm)
   Nickel [extracellular space] <=> Nickel [periplasm]
   Genes: YP_001004940.1 or YP_001005713.1 or YP_001005857.1 or YP_001006671.1 or YP_001007045.1 or YP_001008290.1

179. NMN transport via diffusion (extracellular to periplasm)
   NMN [extracellular space] <=> NMN [periplasm]
   Genes: YP_001005713.1 or YP_001005857.1 or YP_001006671.1 or YP_001007045.1

180. Nitrite transport via diffusion (extracellular to periplasm)
   Nitrite [extracellular space] <=> Nitrite [periplasm]
   Genes: YP_001004940.1 or YP_001005713.1 or YP_001005857.1 or YP_001006671.1 or YP_001007045.1 or YP_001008290.1

181. Nitrate transport via diffusion (extracellular to periplasm)
   Nitrate [extracellular space] <=> Nitrate [periplasm]
   Genes: YP_001004940.1 or YP_001005713.1 or YP_001005857.1 or YP_001006671.1 or YP_001007045.1 or YP_001008290.1

182. Nitric oxide transport via diffusion (extracellular to periplasm)
   Nitric oxide [extracellular space] <=> Nitric oxide [periplasm]
   Genes: YP_001005713.1 or YP_001005857.1 or YP_001006671.1 or YP_001007045.1

183. Oxygen transport via diffusion (extracellular to periplasm)
   O2 [extracellular space] <=> O2 [periplasm]
   Genes: YP_001005713.1 or YP_001005857.1 or YP_001006671.1 or YP_001007045.1

184. Oxaloacetate transport via diffusion extracellular to periplasm, EC 5.3.2.2
   Oxaloacetate [extracellular space] <=> Oxaloacetate [periplasm]
   Genes: YP_001005857.1 or YP_001006671.1 or YP_001007045.1 or YP_001008247.1

185. Octanoate transport via diffusion (extracellular to periplasm)
   Octanoate (n-C8:0) [extracellular space] <=> Octanoate (n-C8:0) [periplasm]
   Genes: YP_001005713.1 or YP_001005857.1 or YP_001006671.1 or YP_001007045.1

186. Ornithine transport via diffusion (extracellular to periplasm)
   Ornithine [extracellular space] <=> Ornithine [periplasm]
   Genes: YP_001005713.1 or YP_001005857.1 or YP_001006671.1 or YP_001007045.1

187. Orotate transport via diffusion (extracellular to periplasm)
   Orotate [extracellular space] <=> Orotate [periplasm]
   Genes: YP_001005713.1 or YP_001005857.1 or YP_001006671.1 or YP_001007045.1

188. Phenethylacetaldehyde transport via diffusion (extracellular to periplasm)
   Phenylacetaldehyde [extracellular space] <=> Phenylacetaldehyde [periplasm]
   Genes: YP_001005713.1 or YP_001005857.1 or YP_001006671.1 or YP_001007045.1

189. Phenethylamine transport via diffusion (extracellular to periplasm)
   Phenethylamine [extracellular space] <=> Phenethylamine [periplasm]
   Genes: YP_001005713.1 or YP_001005857.1 or YP_001006671.1 or YP_001007045.1

190. L-phenylalanine transport via diffusion (extracellular to periplasm)
   L-Phenylalanine [extracellular space] <=> L-Phenylalanine [periplasm]
   Genes: YP_001005713.1 or YP_001005857.1 or YP_001006671.1 or YP_001007045.1

191. Phosphate transport via diffusion (extracellular to periplasm)
   Phosphate [extracellular space] <=> Phosphate [periplasm]
   Genes: YP_001004940.1 or YP_001005713.1 or YP_001005857.1 or YP_001006671.1 or YP_001007045.1 or YP_001008290.1

192. Pantothenate transport via diffusion (extracellular to periplasm)
   (R)-Pantothenate [extracellular space] <=> (R)-Pantothenate [periplasm]
   Genes: YP_001005713.1 or YP_001005857.1 or YP_001006671.1 or YP_001007045.1

193. Propanal transport via diffusion (extracellular to periplasm)
   Propanal [extracellular space] <=> Propanal [periplasm]
   Genes: YP_001005713.1 or YP_001005857.1 or YP_001006671.1 or YP_001007045.1

194. Propionate transport via diffusion
   Propionate (n-C3:0) [extracellular space] <=> Propionate (n-C3:0) [periplasm]
   Genes: YP_001004940.1 or YP_001005713.1 or YP_001005857.1 or YP_001006671.1 or YP_001007045.1 or YP_001008290.1

195. 3-phenylpropionate transport via diffusion (extracellular to periplasm)
   Phenylpropanoate [extracellular space] <=> Phenylpropanoate [periplasm]
   Genes: YP_001005713.1 or YP_001005857.1 or YP_001006671.1 or YP_001007045.1

196. Phosphonate transport via diffusion (extracellular to periplasm)
   Phosphonate [extracellular space] <=> Phosphonate [periplasm]
   Genes: YP_001005713.1 or YP_001005857.1 or YP_001006671.1 or YP_001007045.1

197. L-Prolinylglycine transport via diffusion (extracellular to periplasm)
   L-Prolinylglycine [extracellular space] <=> L-Prolinylglycine [periplasm]
   Genes: YP_001005713.1 or YP_001005857.1 or YP_001006671.1 or YP_001007045.1

198. L-proline transport via diffusion (extracellular to periplasm)
   L-Proline [extracellular space] <=> L-Proline [periplasm]
   Genes: YP_001005713.1 or YP_001005857.1 or YP_001006671.1 or YP_001007045.1

199. Phospho-L-serine transport via diffusion (extracellular to periplasm)
   O-Phospho-L-serine [extracellular space] <=> O-Phospho-L-serine [periplasm]
   Genes: YP_001005713.1 or YP_001005857.1 or YP_001006671.1 or YP_001007045.1

200. Putrescine transport via diffusion (extracellular to periplasm)
   Putrescine [extracellular space] <=> Putrescine [periplasm]
   Genes: YP_001005713.1 or YP_001005857.1 or YP_001006671.1 or YP_001007045.1

201. Pyruvate transport via diffusion (extracellular to periplasm)
   Pyruvate [extracellular space] <=> Pyruvate [periplasm]
   Genes: YP_001004940.1 or YP_001005713.1 or YP_001005857.1 or YP_001006671.1 or YP_001007045.1 or YP_001008290.1

202. Quinate transport via diffusion (extracellular to periplasm)
   Quinate [extracellular space] <=> Quinate [periplasm]
   Genes: YP_001005857.1 or YP_001006671.1 or YP_001007045.1

203. Ribose 5-phosphate transport via diffusion (extracellular to periplasm)
   Alpha-D-Ribose 5-phosphate [extracellular space] <=> Alpha-D-Ribose 5-phosphate [periplasm]
   Genes: YP_001005713.1 or YP_001005857.1 or YP_001006671.1 or YP_001007045.1

204. Raffinose transport transport via diffusion extracellular to periplasm
   Raffinose [extracellular space] <=> Raffinose [periplasm]
   Genes: YP_001005857.1 or YP_001006259.1 or YP_001006671.1 or YP_001007045.1 or YP_001008247.1

205. Ribose transport via diffusion (extracellular to periplasm)
   D-Ribose [extracellular space] <=> D-Ribose [periplasm]
   Genes: YP_001005713.1 or YP_001005857.1 or YP_001006671.1 or YP_001007045.1

206. D-sorbitol transport via diffusion (extracellular to periplasm)
   D-Sorbitol [extracellular space] <=> D-Sorbitol [periplasm]
   Genes: YP_001005713.1 or YP_001005857.1 or YP_001006671.1 or YP_001007045.1

207. L-serine transport via diffusion (extracellular to periplasm)
   L-Serine [extracellular space] <=> L-Serine [periplasm]
   Genes: YP_001005713.1 or YP_001005857.1 or YP_001006671.1 or YP_001007045.1

208. Shikimate transport via diffusion (extracellular to periplasm)
   Shikimate [extracellular space] <=> Shikimate [periplasm]
   Genes: YP_001005713.1 or YP_001005857.1 or YP_001006671.1 or YP_001007045.1

209. Sulfite transport via diffusion (extracellular to periplasm)
   Sulfite [extracellular space] <=> Sulfite [periplasm]
   Genes: YP_001004940.1 or YP_001005713.1 or YP_001005857.1 or YP_001006671.1 or YP_001007045.1 or YP_001008290.1

210. Sulfate transport via diffusion (extracellular to periplasm)
   Sulfate [extracellular space] <=> Sulfate [periplasm]
   Genes: YP_001004940.1 or YP_001005713.1 or YP_001005857.1 or YP_001006671.1 or YP_001007045.1 or YP_001008290.1

211. Spermidine transport via diffusion (extracellular to periplasm)
   Spermidine [extracellular space] <=> Spermidine [periplasm]
   Genes: YP_001005713.1 or YP_001005857.1 or YP_001006671.1 or YP_001007045.1

212. Succinate transport via diffusion (extracellular to periplasm)
   Succinate [extracellular space] <=> Succinate [periplasm]
   Genes: YP_001005713.1 or YP_001005857.1 or YP_001006671.1 or YP_001007045.1

213. Sucrose transport transport via diffusion (extracellular to periplasm)
   Sucrose [extracellular space] <=> Sucrose [periplasm]
   Genes: YP_001004913.1 or YP_001005857.1 or YP_001006671.1 or YP_001007045.1

214. Sucrose transport via permease
   Sucrose [periplasm] => Sucrose [cytosol]
   Genes: YP_001006946.1

215. D-tartrate transport via diffusion (extracellular to periplasm)
   D-tartrate [extracellular space] <=> D-tartrate [periplasm]
   Genes: YP_001005857.1 or YP_001006671.1 or YP_001007045.1

216. Tartrate transport via diffusion (extracellular to periplasm)
   L-tartrate [extracellular space] <=> L-tartrate [periplasm]
   Genes: YP_001005713.1 or YP_001005857.1 or YP_001006671.1 or YP_001007045.1

217. Taurine transport via diffusion (extracellular to periplasm)
   Taurine [extracellular space] <=> Taurine [periplasm]
   Genes: YP_001004940.1 or YP_001005713.1 or YP_001005857.1 or YP_001006671.1 or YP_001007045.1 or YP_001008290.1

218. Thiocyanate transport via diffusion (extracellular to periplasm)
   Thiocyanate [extracellular space] <=> Thiocyanate [periplasm]
   Genes: YP_001005713.1 or YP_001005857.1 or YP_001006671.1 or YP_001007045.1

219. Tetrathionate transport via diffusion extracellular to periplasm
   Tetrathionate [extracellular space] <=> Tetrathionate [periplasm]
   Genes: YP_001005857.1 or YP_001006671.1 or YP_001007045.1 or YP_001008247.1

220. Thymidine transport via diffusion (extracellular to periplasm)
   Thymidine [extracellular space] <=> Thymidine [periplasm]
   Genes: YP_001005713.1 or YP_001005857.1 or YP_001006671.1 or YP_001007045.1

221. Thiamine transport via diffusion (extracellular to periplasm)
   Thiamin [extracellular space] <=> Thiamin [periplasm]
   Genes: YP_001005713.1 or YP_001005857.1 or YP_001006671.1 or YP_001007045.1

222. Phospho-L-threonine transport via diffusion (extracellular to periplasm)
   L-Threonine O-3-phosphate [extracellular space] <=> L-Threonine O-3-phosphate [periplasm]
   Genes: YP_001005713.1 or YP_001005857.1 or YP_001006671.1 or YP_001007045.1

223. L-threonine transport via diffusion (extracellular to periplasm)
   L-Threonine [extracellular space] <=> L-Threonine [periplasm]
   Genes: YP_001005713.1 or YP_001005857.1 or YP_001006671.1 or YP_001007045.1

224. Thymine transport via diffusion (extracellular to periplasm)
   Thymine [extracellular space] <=> Thymine [periplasm]
   Genes: YP_001005713.1 or YP_001005857.1 or YP_001006671.1 or YP_001007045.1

225. Trimethylamine N-oxide transport via diffusion (extracellular to periplasm)
   Trimethylamine N-oxide [extracellular space] <=> Trimethylamine N-oxide [periplasm]
   Genes: YP_001005713.1 or YP_001005857.1 or YP_001006671.1 or YP_001007045.1

226. Trimethylamine transport via diffusion (extracellular to periplasm)
   Trimethylamine [extracellular space] <=> Trimethylamine [periplasm]
   Genes: YP_001005713.1 or YP_001005857.1 or YP_001006671.1 or YP_001007045.1

227. Trehalose transport via diffusion (extracellular to periplasm)
   Trehalose [extracellular space] <=> Trehalose [periplasm]
   Genes: YP_001005713.1 or YP_001005857.1 or YP_001006671.1 or YP_001007045.1

228. L-tryptophan transport via diffusion (extracellular to periplasm)
   L-Tryptophan [extracellular space] <=> L-Tryptophan [periplasm]
   Genes: YP_001005713.1 or YP_001005857.1 or YP_001006671.1 or YP_001007045.1

229. Thiosulfate transport via diffusion (extracellular to periplasm)
   Thiosulfate [extracellular space] <=> Thiosulfate [periplasm]
   Genes: YP_001004940.1 or YP_001005713.1 or YP_001005857.1 or YP_001006671.1 or YP_001007045.1 or YP_001008290.1

230. Tetracycline transport via diffusion (extracellular to periplasm)
   Tetracycline [extracellular space] <=> Tetracycline [periplasm]
   Genes: YP_001005857.1 or YP_001006671.1 or YP_001007045.1

231. Tyramine transport via diffusion (extracellular to periplasm)
   Tyramine [extracellular space] <=> Tyramine [periplasm]
   Genes: YP_001005713.1 or YP_001005857.1 or YP_001006671.1 or YP_001007045.1

232. Phopho-L-tyrosine transport via diffusion (extracellular to periplasm)
   Phosphotyrosine [extracellular space] <=> Phosphotyrosine [periplasm]
   Genes: YP_001005713.1 or YP_001005857.1 or YP_001006671.1 or YP_001007045.1

233. L-tyrosine transport via diffusion (extracellular to periplasm)
   L-Tyrosine [extracellular space] <=> L-Tyrosine [periplasm]
   Genes: YP_001005713.1 or YP_001005857.1 or YP_001006671.1 or YP_001007045.1

234. UDP-N-acetyl-D-glucosamine transport via diffusion (extracellular to periplasm)
   UDP-N-acetyl-D-glucosamine [extracellular space] <=> UDP-N-acetyl-D-glucosamine [periplasm]
   Genes: YP_001005713.1 or YP_001005857.1 or YP_001006671.1 or YP_001007045.1

235. UDP-N-acetyl-D-galactosamine transport via diffusion (extracellular to periplasm)
   UDP-N-acetyl-D-galactosamine [extracellular space] <=> UDP-N-acetyl-D-galactosamine [periplasm]
   Genes: YP_001005713.1 or YP_001005857.1 or YP_001006671.1 or YP_001007045.1

236. UDPgalactose transport via diffusion (extracellular to periplasm)
   UDPgalactose [extracellular space] <=> UDPgalactose [periplasm]
   Genes: YP_001005713.1 or YP_001005857.1 or YP_001006671.1 or YP_001007045.1

237. UDP-D-glucuronate transport via diffusion (extracellular to periplasm)
   UDP-D-glucuronate [extracellular space] <=> UDP-D-glucuronate [periplasm]
   Genes: YP_001005713.1 or YP_001005857.1 or YP_001006671.1 or YP_001007045.1

238. UDPglucose transport via diffusion (extracellular to periplasm)
   UDPglucose [extracellular space] <=> UDPglucose [periplasm]
   Genes: YP_001005713.1 or YP_001005857.1 or YP_001006671.1 or YP_001007045.1

239. UMP transport via diffusion (extracellular to periplasm)
   UMP [extracellular space] <=> UMP [periplasm]
   Genes: YP_001005713.1 or YP_001005857.1 or YP_001006671.1 or YP_001007045.1

240. Uracil transport via diffusion (extracellular to periplasm)
   Uracil [extracellular space] <=> Uracil [periplasm]
   Genes: YP_001005713.1 or YP_001005857.1 or YP_001006671.1 or YP_001007045.1

241. Urea transport via diffusion (extracellular to periplasm)
   Urea [extracellular space] <=> Urea [periplasm]
   Genes: YP_001005292.1 or YP_001005857.1 or YP_001006671.1 or YP_001007045.1

242. L-valine transport via diffusion (extracellular to periplasm)
   L-Valine [extracellular space] <=> L-Valine [periplasm]
   Genes: YP_001004940.1 or YP_001005713.1 or YP_001005857.1 or YP_001006671.1 or YP_001007045.1 or YP_001008290.1

243. Xanthine transport via diffusion (extracellular to periplasm)
   Xanthine [extracellular space] <=> Xanthine [periplasm]
   Genes: YP_001005713.1 or YP_001005857.1 or YP_001006671.1 or YP_001007045.1

244. XMP transport via diffusion (extracellular to periplasm)
   Xanthosine 5'-phosphate [extracellular space] <=> Xanthosine 5'-phosphate [periplasm]
   Genes: YP_001005713.1 or YP_001005857.1 or YP_001006671.1 or YP_001007045.1

245. Xanthosine transport via diffusion (extracellular to periplasm)
   Xanthosine [extracellular space] <=> Xanthosine [periplasm]
   Genes: YP_001005713.1 or YP_001005857.1 or YP_001006671.1 or YP_001007045.1

246. D-xylose transport via diffusion (extracellular to periplasm)
   D-Xylose [extracellular space] <=> D-Xylose [periplasm]
   Genes: YP_001005713.1 or YP_001005857.1 or YP_001006671.1 or YP_001007045.1

247. Zinc (Zn+2) transport via diffusion (extracellular to periplasm)
   Zinc [extracellular space] <=> Zinc [periplasm]
   Genes: YP_001004940.1 or YP_001005713.1 or YP_001005857.1 or YP_001006671.1 or YP_001007045.1 or YP_001008290.1